Thiamine metabolism in an organism or community that the file does not name
Subsystem of SRR9205562.asm1 (Gibbons-Lab/2021_microbiome_course_data), a genome-scale metabolic model of an organism or community that the file does not name. It holds 3 reactions and 2 genes.
The model file names no subsystems; reactions are grouped by the subsystem or pathway that their identifiers have in BiGG, VMH, KEGG or MetaCyc, so a group may be only a fragment of its pathway.

- 5-amino-1-(5-phospho-D-ribosyl)imidazole + 2 H+ => 4-Amino-5-hydroxymethyl-2-methylpyrimidine + Glycolaldehyde + Phosphate in the cytosol. 4 amino 5 hydroxymethyl 2 methylpyrimidine synthetase, encoded by k141_87_261.
- L-Cysteine + 1-deoxy-D-xylulose + Oxidized ferredoxin + L-Tyrosine => 4-Hydroxy-benzyl alcohol + 4-Methyl-5-(2-hydroxyethyl)-thiazole + CO2 + Reduced ferredoxin + H2O + 2 H+ + Ammonium + Pyruvate in the cytosol. Thiazole synthesis from xylulose, encoded by k141_87_262.
- H2O + Thiamin => 4-Amino-5-hydroxymethyl-2-methylpyrimidine + 4-Methyl-5-(2-hydroxyethyl)-thiazole + H+ in the cytosol. Thiaminase (EC 3.5.99.2), no gene assigned.